Abiotrophia defectiva ATCC 49176 (MrKort/sbml-glpk_converter): Vitamin B2 metabolism
Organism: Abiotrophia defectiva ATCC 49176
5 reactions and 6 genes.

1. ferroxidase, EC 1.16.3.1
   4 H+ + O2 + 4 Fe2+ => 2 H2O + 4 Fe3+  (cytosol)
   Genes: 592010.4.peg.1903

2. GTP diphosphokinase, EC 2.7.6.5
   ATP + GTP => H+ + AMP + Guanosine 3-diphosphate 5-triphosphate  (cytosol)
   Genes: 592010.4.peg.1497 or 592010.4.peg.138 or 592010.4.peg.1220

3. 5-nucleotidase (dTMP), EC 3.1.3.35, 3.1.3.5, 3.1.3.89
   H2O + NMN => phosphate + N-Ribosylnicotinamide  (cytosol)
   Genes: 592010.4.peg.2838

4. riboflavin kinase, EC 2.7.1.26
   ATP + Riboflavin => H+ + ADP + FMN  (cytosol)
   Genes: 592010.4.peg.108 and 592010.4.peg.108

5. FMN adenylyltransferase, EC 2.7.7.2
   H+ + ATP + FMN => Diphosphate + FAD  (cytosol)
   Genes: 592010.4.peg.108 and 592010.4.peg.108

Genes: 592010.4.peg.1903, 592010.4.peg.108, 592010.4.peg.1497, 592010.4.peg.138, 592010.4.peg.1220, 592010.4.peg.2838